De Novo Triacylglycerol Biosynthesis TG(10:0/20:0/a-17:0) (SMP0101395, PW102435)

Organism: Mus musculus
Category: Metabolite Pathway / Metabolic
Propagated by homology from SMP0031856

Description:
A triglyceride (TG, triacylglycerol, TAG, or triacylglyceride) is an ester derived from glycerol and three fatty acids. Triglycerides are the main constituents of body fat in humans and other animals, as well as vegetable fat. They are also present in the blood to enable the bidirectional transference of adipose fat and blood glucose from the liver, and are a major component of human skin oils (Wikipedia). De novo biosynthesis of triglycerides is also known as the phosphatidic acid pathway, and it is mainly associated with the liver and adipose tissue. All membrane-localized enzymes are coloured dark green in the image. First, dihydroxyacetone phosphate (or glycerone phosphate) from glycolysis is used by the cytosolic enzyme glycerol-3-phosphate dehydrogenase [NAD(+)] to synthesize sn-glycerol 3-phosphate. Second, the mitochondrial outer membrane enzyme glycerol-3-phosphate acyltransferase esterifies an acyl-group to the sn-1 position of sn-glycerol 3-phosphate to form 1-acyl-sn-glycerol 3-phosphate (lysophosphatidic acid or LPA). The next three steps are localized to the endoplasmic reticulum membrane. The enzyme 1-acyl-sn-glycerol-3-phosphate acyltransferase converts LPA into phosphatidic acid (1,2-diacyl-sn-glycerol 3-phosphate) by esterifying an acyl-group to the sn-2 position of the glycerol backbone. Next, magnesium-dependent phosphatidate phosphatase catalyzes the conversion of phosphatidic acid into diacylglycerol. Last, the enzyme diacylglycerol O-acyltransferase synthesizes triacylglycerol from diacylglycerol and a fatty acyl-CoA.

Steps:
1. NADH + Dihydroxyacetone phosphate + Hydrogen Ion => NAD + Glycerol 3-phosphate; catalysed by Glycerol-3-phosphate dehydrogenase [NAD(+)], cytoplasmic (Gpd1)
2. Decanoyl-CoA + Glycerol 3-phosphate => Coenzyme A + LPA(10:0/0:0); catalysed by Glycerol-3-phosphate acyltransferase 1, mitochondrial (Gpam)
3. Transport: LPA(10:0/0:0) [Mitochondrial Outer Membrane] => LPA(10:0/0:0) [Endoplasmic Reticulum Membrane]
4. Eicosanoyl-CoA + LPA(10:0/0:0) => Coenzyme A + PA(10:0/20:0); catalysed by 1-acyl-sn-glycerol-3-phosphate acyltransferase beta (Agpat2)
5. Water + PA(10:0/20:0) => DG(10:0/20:0/0:0) + Phosphate; catalysed by Phosphatidate phosphatase LPIN1 (Lpin1)
6. DG(10:0/20:0/0:0) + Anteisoheptadecanoyl-CoA => Coenzyme A + TG(10:0/20:0/a-17:0); catalysed by Diacylglycerol O-acyltransferase 1 (Dgat1)

Linked pathways:
Glycolysis via Dihydroxyacetone phosphate

Proteins:
Diacylglycerol O-acyltransferase 1 (Dgat1, Q9Z2A7); Glycerol-3-phosphate acyltransferase 1, mitochondrial (Gpam, Q61586); Phosphatidate phosphatase LPIN1 (Lpin1, Q91ZP3); 1-acyl-sn-glycerol-3-phosphate acyltransferase beta (Agpat2, Q8K3K7); Glycerol-3-phosphate dehydrogenase [NAD(+)], cytoplasmic (Gpd1, P13707)

Metabolites:
Anteisoheptadecanoyl-CoA; Coenzyme A; DG(10:0/20:0/0:0); Decanoyl-CoA; Dihydroxyacetone phosphate; Eicosanoyl-CoA; Glycerol 3-phosphate; Hydrogen Ion; LPA(10:0/0:0); NAD; NADH; PA(10:0/20:0); Phosphate; TG(10:0/20:0/a-17:0); Water

References:
PMID 8944226, PMID 3027100, PMID 3755721, PMID 3015943, PMID 11792863, PMID 11138012, PMID 16141072